2-aminoethylphosphonate degradation I in an organism or community that the file does not name
Subsystem of 380_genome (pavan-kumar-s/community_modelling), a genome-scale metabolic model of an organism or community that the file does not name. It holds 4 reactions and 4 genes.

1. butanal:NAD+ oxidoreductase (CoA-acylating) (rxn00869_c0), EC 1.2.1.57
   NAD + CoA + Butanal <=> H+ + NADH + Butyryl-CoA  (cytosol)
   Genes: NODE_12_46181_47563 or NODE_6_270223_272793

2. (2-Aminoethyl)phosphonate:pyruvate aminotransferase (rxn02900_c0), EC 2.6.1.37
   Pyruvate + Ciliatine <=> L-Alanine + Phosphonoacetaldehyde  (cytosol)
   Genes: NODE_1_25314_24250

3. 2-Phosphonoacetaldehyde phosphonohydrolase (rxn00537_c0), EC 3.11.1.1
   H2O + Phosphonoacetaldehyde => Phosphate + H+ + Acetaldehyde  (cytosol)
   Genes: NODE_1_24218_23550

4. acetaldehyde:NAD+ oxidoreductase (CoA-acetylating) (rxn00171_c0), EC 1.2.1.10
   NAD + CoA + Acetaldehyde <=> H+ + NADH + Acetyl-CoA  (cytosol)
   Genes: NODE_12_46181_47563

Genes: NODE_12_46181_47563, NODE_1_24218_23550, NODE_6_270223_272793, NODE_1_25314_24250